Pentose and glucuronate interconversions in an organism or community that the file does not name
Subsystem of SRR9275455.asm1 (Gibbons-Lab/2021_microbiome_course_data), a genome-scale metabolic model of an organism or community that the file does not name. It holds 6 reactions and 3 genes.
The model file names no subsystems; reactions are grouped by the subsystem or pathway that their identifiers have in BiGG, VMH, KEGG or MetaCyc, so a group may be only a fragment of its pathway.

1. Alpha-N-arabinofuranosidase
   Alpha-L-Arabinan (3 subunits) + 2 H2O => 3 L-Arabinose  (extracellular space)
   Genes: k141_20_44

2. D-arabinitol transport in via proton symporter
   D-Arabitol [extracellular space] + H+ [extracellular space] => D-Arabitol [cytosol] + H+ [cytosol]
   Genes: k141_30_159

3. D-arabitol dehydrogenase, EC 1.1.1.11
   D-Arabitol + Nicotinamide adenine dinucleotide <=> H+ + Nicotinamide adenine dinucleotide - reduced + D-Xylulose  (cytosol)

4. Arabinose reductase, EC 1.1.1.2, 1.1.1.21
   L-Arabinose + H+ + Nicotinamide adenine dinucleotide phosphate - reduced => L Arabinitol + Nicotinamide adenine dinucleotide phosphate  (cytosol)
   Genes: k141_4_45

5. Ribitol transport in via proton symporter
   H+ [extracellular space] + Ribitol [extracellular space] => H+ [cytosol] + Ribitol [cytosol]
   Genes: k141_30_159

6. Ribitol dehydrogenase, EC 1.1.1.56
   Nicotinamide adenine dinucleotide + Ribitol <=> H+ + Nicotinamide adenine dinucleotide - reduced + D-Ribulose  (cytosol)